AGORA2 Bacillus cereus IS075: Methane metabolism
Organism: Bacillus cereus IS075
5 reactions and 4 genes.

- alpha,beta-Dihydroxyethyl-ThDP + formaldehyde ⇌ glycerone + H+ + Thiamine diphosphate in the cytosol. alpha,beta-Dihydroxyethyl-TPP:formaldehyde glycolaldehydetransferase, encoded by WP_000366459.1.
- formaldehyde + D-xylulose 5-phosphate(2-) ⇌ glycerone + Glyceraldehyde 3-phosphate in the cytosol. D-Xylulose-5-phosphate:formaldehyde glycolaldehydetransferase, encoded by WP_000366459.1.
- hydroxymethylglutathione + NAD+ ⇌ S-formylglutathionate(1-) + H+ + NADH in the cytosol. formaldehyde dehydrogenase (EC 1.1.1, 1.1.1.284), encoded by IAU_RS24370. MetaNetX MNXR2062.
- S-(hydroxymethyl)glutathione(1-) + NADP+ ⇌ S-formylglutathionate(1-) + H+ + NADPH in the cytosol. S-(hydroxymethyl)glutathione:NADP+ oxidoreductase (EC 1.1.1.284), encoded by WP_000649061.1 or IAU_RS24370. MetaNetX MNXR8605.
- 5,10-Methylenetetrahydromethanopterin + NADP+ ⇌ 5,10-Methenyl-5,6,7,8-tetrahydromethanopterin + NADPH in the cytosol. 5,10-Methylenetetrahydromethanopterin: NADP+ Oxidoreductase, encoded by WP_000259550.1.

Genes: WP_000366459.1, IAU_RS24370, WP_000259550.1, WP_000649061.1